Riboflavin metabolism in [Clostridium] sp. CAG:299 (metagenomic species pangenome msp_0186)
Subsystem of Gut microbiome atlas model msp_0186, a genome-scale metabolic model of [Clostridium] sp. CAG:299 (metagenomic species pangenome msp_0186). It holds 11 reactions.
The model file names no subsystems; reactions are grouped by the subsystem or pathway that their identifiers have in BiGG, VMH, KEGG or MetaCyc, so a group may be only a fragment of its pathway.

1. GTP 7,8-8,9-dihydrolase (pyrophosphate-forming) (rxn00300), EC 3.5.4.25
   3 H2O + GTP => PPi + Formate + H+ + 2,5-Diamino-6-(5'-phosphoribosylamino)-4-pyrimidineone  (cytosol)

2. 2,5-Diamino-6-hydroxy-4-(5-phosphoribosylamino)-pyrimidine (rxn02475), EC 3.5.4.26
   H2O + H+ + 2,5-Diamino-6-(5'-phosphoribosylamino)-4-pyrimidineone => NH3 + 5-Amino-6--5-phosphoribosylaminouracil  (cytosol)

3. 5-amino-6-(5-phosphoribitylamino)uracil:NADP+ 1'-oxidoreductase (rxn02474), EC 1.1.1.193
   NADPH + H+ + 5-Amino-6--5-phosphoribosylaminouracil => NADP + 5-Amino-6--5-phosphoribitylaminouracil  (cytosol)

4. pyrimidine phosphatase (rxn05039), EC 3.1.3.-
   H2O + 5-Amino-6--5-phosphoribitylaminouracil => Phosphate + H+ + 4--1-D-Ribitylamino-5-aminouracil  (cytosol)

5. 6,7-Dimethyl-8-(1-D-ribityl)lumazine:6,7-dimethyl-8-(1-D-ribityl) (rxn03080), EC 2.5.1.9
   4--1-D-Ribitylamino-5-aminouracil + 3-4-dihydroxy-2-butanone4-phosphate <=> 2 H2O + Phosphate + H+ + 6-7-Dimethyl-8--1-D-ribityllumazine  (cytosol)

6. 6,7-Dimethyl-8-(1-D-ribityl)lumazine:6,7-dimethyl-8-(1-D-ribityl) (rxn00048), EC 2.5.1.9
   2 6-7-Dimethyl-8--1-D-ribityllumazine => Riboflavin + 4--1-D-Ribitylamino-5-aminouracil  (cytosol)

7. ATP:riboflavin 5'-phosphotransferase (rxn00392), EC 2.7.1.26
   ATP + Riboflavin => ADP + FMN  (cytosol)

8. FAD nucleotidohydrolase (rxn00121), EC 3.6.1.9, 3.6.1.18
   AMP + FMN => H2O + FAD  (cytosol)

9. ATP:FMN adenylyltransferase (rxn00122), EC 2.7.7.2
   ATP + FMN => PPi + FAD  (cytosol)

10. Riboflavin-5-phosphate phosphohydrolase (acid optimum) (rxn00391), EC 3.1.3.2
   H2O + FMN => Phosphate + H+ + Riboflavin  (cytosol)

11. 3,4-Dihydroxy-2-butanone 4-phosphate synthase (rxn05040), EC 4.1.99.12
   D-Ribulose5-phosphate => Formate + H+ + 3-4-dihydroxy-2-butanone4-phosphate  (cytosol)